Organism: Bos taurus
Category: Metabolic

Summary
A triglyceride (TG, triacylglycerol, TAG, or triacylglyceride) is an ester derived from glycerol and three fatty acids. Triglycerides are the main constituents of body fat in humans and other animals, as well as vegetable fat. They are also present in the blood to enable the bidirectional transference of adipose fat and blood glucose from the liver, and are a major component of human skin oils (Wikipedia). De novo biosynthesis of triglycerides is also known as the phosphatidic acid pathway, and it is mainly associated with the liver and adipose tissue. All membrane-localized enzymes are coloured dark green in the image. First, dihydroxyacetone phosphate (or glycerone phosphate) from glycolysis is used by the cytosolic enzyme glycerol-3-phosphate dehydrogenase [NAD(+)] to synthesize sn-glycerol 3-phosphate. Second, the mitochondrial outer membrane enzyme glycerol-3-phosphate acyltransferase esterifies an acyl-group to the sn-1 position of sn-glycerol 3-phosphate to form 1-acyl-sn-glycerol 3-phosphate (lysophosphatidic acid or LPA). The next three steps are localized to the endoplasmic reticulum membrane. The enzyme 1-acyl-sn-glycerol-3-phosphate acyltransferase converts LPA into phosphatidic acid (1,2-diacyl-sn-glycerol 3-phosphate) by esterifying an acyl-group to the sn-2 position of the glycerol backbone. Next, magnesium-dependent phosphatidate phosphatase catalyzes the conversion of phosphatidic acid into diacylglycerol. Last, the enzyme diacylglycerol O-acyltransferase synthesizes triacylglycerol from diacylglycerol and a fatty acyl-CoA.

Proteins
Glycerol-3-phosphate dehydrogenase [NAD(+)], cytoplasmic (GPD1, Q5EA88); Dihydroxyacetone phosphate acyltransferase (GNPAT, A4IF87); Lipin 1 (LPIN1, E1BPE8); Diacylglycerol O-acyltransferase 1 (DGAT1, Q8MK44); 1-acyl-sn-glycerol-3-phosphate acyltransferase alpha (AGPAT1, Q95JH2)

Metabolites
Coenzyme A; DG(20:2(11Z,14Z)/22:5(4Z,7Z,10Z,13Z,16Z)/0:0); Dihydroxyacetone phosphate; Eicosadienoyl-CoA; Glycerol 3-phosphate; Hydrogen Ion; LPA(20:2(11Z,14Z)/0:0); NAD; NADH; Osbondoyl-CoA; PA(20:2(11Z,14Z)/22:5(4Z,7Z,10Z,13Z,16Z)); Phosphate; TG(20:2(11Z,14Z)/22:5(4Z,7Z,10Z,13Z,16Z)/24:0); Tetracosanoyl-CoA; Water

Reactions
1. NADH + Dihydroxyacetone phosphate + Hydrogen Ion => NAD + Glycerol 3-phosphate; catalysed by Glycerol-3-phosphate dehydrogenase [NAD(+)], cytoplasmic (GPD1)
2. Eicosadienoyl-CoA + Glycerol 3-phosphate => Coenzyme A + LPA(20:2(11Z,14Z)/0:0); catalysed by Dihydroxyacetone phosphate acyltransferase (GNPAT)
3. Transport: LPA(20:2(11Z,14Z)/0:0) [Mitochondrial Outer Membrane] => LPA(20:2(11Z,14Z)/0:0) [Endoplasmic Reticulum Membrane]
4. Osbondoyl-CoA + LPA(20:2(11Z,14Z)/0:0) => Coenzyme A + PA(20:2(11Z,14Z)/22:5(4Z,7Z,10Z,13Z,16Z)); catalysed by 1-acyl-sn-glycerol-3-phosphate acyltransferase alpha (AGPAT1)
5. Water + PA(20:2(11Z,14Z)/22:5(4Z,7Z,10Z,13Z,16Z)) => DG(20:2(11Z,14Z)/22:5(4Z,7Z,10Z,13Z,16Z)/0:0) + Phosphate; catalysed by Lipin 1 (LPIN1)
6. Tetracosanoyl-CoA + DG(20:2(11Z,14Z)/22:5(4Z,7Z,10Z,13Z,16Z)/0:0) => Coenzyme A + TG(20:2(11Z,14Z)/22:5(4Z,7Z,10Z,13Z,16Z)/24:0); catalysed by Diacylglycerol O-acyltransferase 1 (DGAT1)

Linked pathways
Glycolysis via Dihydroxyacetone phosphate

Pathway: De Novo Triacylglycerol Biosynthesis TG(20:2(11Z,14Z)/22:5(4Z,7Z,10Z,13Z,16Z)/24:0) (SMP0076579, PW077595)